657310.3 (emmamglass/PATHGENN): Monoterpenoid biosynthesis
Organism: Enterococcus faecalis
4 reactions and 1 gene.
The model file names no subsystems; reactions are grouped by the subsystem or pathway that their identifiers have in BiGG, VMH, KEGG or MetaCyc, so a group may be only a fragment of its pathway.

- NADPH + O2 + H+ + Limonene -> (-)-trans-Carveol + H2O + NADP in the cytosol. (-)-Limonene,NADPH:oxygen oxidoreductase (6-hydroxylating) (EC 1.14.13.48), encoded by ag:AAC25032.
- NADP + (-)-trans-Carveol <-> Carvol + NADPH + H+ in the cytosol. Carveol Dehydrogenase (EC 1.1.1.243), encoded by ag:AAC25032.
- NADPH + O2 + H+ + Limonene -> Perillyl alcohol + H2O + NADP in the cytosol. (-)-Limonene,NADPH:oxygen oxidoreductase (7-hydroxylating) (EC 1.14.13.49), encoded by ag:AAC25032.
- H2O + Geranyldiphosphate <-> Fenchyl alcohol + PPi + H+ in the cytosol. Geranyl-Diphosphate Diphosphate-Lyase [Cyclizing, (-)-Endo-Fenchol-Forming] (EC 4.2.3.10), no gene assigned.